S50_minglc_871_04-11-2021 (andreas-wagner-uzh/community-assembly-2022): Pantothenate and CoA biosynthesis
Organism: an organism or community that the file does not name
6 reactions.
The model file names no subsystems; reactions are grouped by the subsystem or pathway that their identifiers have in BiGG, VMH, KEGG or MetaCyc, so a group may be only a fragment of its pathway.

- 2,3-Dihydroxy-isovalerate -> H2O + 3mob in the cytosol. 2,3-Dihydroxy-3-methylbutanoate hydro-lyase, no gene assigned.
- NAD + (R)-3,3-Dimethylmalate <-> NADH + CO2 + H+ + 3mob in the cytosol. (R)-3,3-Dimethylmalate:NAD+ oxidoreductase (decarboxylating), no gene assigned.
- NAD + pant-R <-> NADH + H+ + (R)-4-Dehydropantoate in the cytosol. rxn01789, no gene assigned.
- H2O + NAD + (R)-4-Dehydropantoate <-> NADH + H+ + (R)-3,3-Dimethylmalate in the cytosol. (R)-4-dehydropantoate:NAD+ 4-oxidoreductase, no gene assigned.
- H2O + dpcoa <-> AMP + pan4p in the cytosol. Dephospho-CoA nucleotidohydrolase, no gene assigned.
- ATP + L-Cysteine + 4-phosphopantothenate -> PPi + AMP + (R)-4'-Phosphopantothenoyl-L-cysteine in the cytosol. (R)-4'-Phosphopantothenate:L-cysteine ligase, no gene assigned.